Flagellar assembly - Brevundimonas sp. M20
KEGG pathway breu02040
Organism: Brevundimonas sp. M20 (Prokaryotes > Bacteria > Alphaproteobacteria > Brevundimonas)
Derived from the reference map by orthology, which does not show that the pathway is active here.
Only part of this genome's gene assignments is listed here.
Class: Cellular Processes > Cell motility

[Genes]
flgB (FKQ52_12775): flagellar basal-body rod protein FlgB [K02387]
flgC (FKQ52_12770): flagellar basal-body rod protein FlgC [K02388]
flgF (FKQ52_11390): flagellar basal-body rod protein FlgF [K02391]
flgG (FKQ52_11395): flagellar basal-body rod protein FlgG [K02392]
flgK (FKQ52_04950): flagellar hook-associated protein 1 [K02396]
flhA (FKQ52_12700): flagellar biosynthesis protein FlhA [K02400]
flhB (FKQ52_12730): flagellar biosynthesis protein FlhB [K02401]
FKQ52_04385: flagellin [K02406]
fliE (FKQ52_12765): flagellar hook-basal body complex protein FliE [K02408]
fliF (FKQ52_12725): flagellar M-ring protein FliF [K02409]
fliG (FKQ52_12720): flagellar motor switch protein FliG [K02410]
fliI (FKQ52_03900): flagellum-specific ATP synthase [K02412; EC 7.4.2.8]
fliM (FKQ52_11380): flagellar motor switch protein FliM [K02416]
fliN (FKQ52_11250): flagellar motor switch protein FliN [K02417]
fliN (FKQ52_12710): flagellar motor switch protein FliN [K02417]
fliP (FKQ52_12785): flagellar biosynthesis protein FliP [K02419]
fliQ (FKQ52_12740): flagellar biosynthesis protein FliQ [K02420]
fliR (FKQ52_12735): flagellar biosynthesis protein FliR [K02421]
motA (FKQ52_01445): chemotaxis protein MotA [K02556]
rpoD (FKQ52_03680): RNA polymerase primary sigma factor [K03086]
rpoN (FKQ52_14190): RNA polymerase sigma-54 factor [K03092]
